One subsystem of Caccovivens_sp930990975_corn_gapFilled_adapted (ParkinsonLab/Chicken_microbiome), a genome-scale metabolic model of an organism or community that the file does not name: 4 reactions and 1 gene.
The model file names no subsystems; reactions are grouped by the subsystem or pathway that their identifiers have in BiGG, VMH, KEGG or MetaCyc, so a group may be only a fragment of its pathway.

1. 1,2-Ethanediol:NAD+ oxidoreductase, EC 1.1.1.77
   NAD + 1,2-Ethanediol ⇌ H+ + NADH + Glycolaldehyde  (cytosol)
   Genes: k141_60_68542_67394

2. Propane-1,2-diol:NAD+ oxidoreductase, EC 1.1.1.77
   NAD + 1,2-Propanediol ⇌ H+ + NADH + L-Lactaldehyde  (cytosol)
   Genes: k141_60_68542_67394

3. (S)-Propane-1,2-diol:NAD+ oxidoreductase, EC 1.1.1.77
   NAD + (2S)-propane-1,2-diol ⇌ H+ + NADH + L-Lactaldehyde  (cytosol)
   Genes: k141_60_68542_67394

4. (R)-Propane-1,2-diol:NAD+ oxidoreductase, EC 1.1.1.77
   NAD + (R)-1,2-Propanediol ⇌ H+ + NADH + D-Lactaldehyde  (cytosol)
   Genes: k141_60_68542_67394

Subsystem: ethylene glycol degradation